Folate biosynthesis in Clostridium sporogenes ATCC 15579
Subsystem of . (ModelSEED/MicrobiomeNotebooks), a genome-scale metabolic model of Clostridium sporogenes ATCC 15579. It holds 18 reactions and 14 genes.
The model file names no subsystems; reactions are grouped by the subsystem or pathway that their identifiers have in BiGG, VMH, KEGG or MetaCyc, so a group may be only a fragment of its pathway.

1. 5,6,7,8-tetrahydrobiopterin:NAD+ oxidoreductase, EC 1.5.1.34, 1.6.99.7
   NADH + H+ + Dihydrobiopterin <=> NAD + Tetrahydrobiopterin  (cytosol)
   Genes: IBJDOL_04590 or IBJDOL_07890

2. 5,6,7,8-tetrahydrobiopterin:NADP+ oxidoreductase, EC 1.5.1.34
   NADPH + H+ + Dihydrobiopterin <=> NADP + Tetrahydrobiopterin  (cytosol)
   Genes: IBJDOL_04590 or IBJDOL_07890

3. GTP 8,9-hydrolase, EC 3.5.4.16
   H2O + GTP => Formamidopyrimidine nucleoside triphosphate  (cytosol)
   Genes: IBJDOL_08410

4. formamidopyrimidine nucleoside triphosphate amidohydrolase, EC 3.5.4.16
   H2O + Formamidopyrimidine nucleoside triphosphate <=> Formate + H+ + 2,5-Diaminopyrimidine nucleoside triphosphate  (cytosol)
   Genes: IBJDOL_08410

5. 2,5-Diaminopyrimidine nucleoside triphosphate mutase, EC 3.5.4.16
   2,5-Diaminopyrimidine nucleoside triphosphate <=> 2,5-Diamino-6-(5'-triphosphoryl-3',4'-trihydroxy-2'-oxopentyl)- amino-4-oxopyrimidine  (cytosol)
   Genes: IBJDOL_08410 or IBJDOL_01710

6. 2-Amino-4-hydroxy-6-(erythro-1,2,3-trihydroxypropyl) dihydropteridine triphosphate hydrolase, EC 3.5.4.16
   2,5-Diamino-6-(5'-triphosphoryl-3',4'-trihydroxy-2'-oxopentyl)- amino-4-oxopyrimidine => H2O + 7,8-Dihydroneopterin 3'-triphosphate  (cytosol)
   Genes: IBJDOL_08410 or IBJDOL_14710

7. 2-Amino-4-hydroxy-6-(erythro-1,2,3-trihydroxypropyl) dihydropteridine triphosphate phosphohydrolase (alkaline optimum), EC 3.1.3.1
   3 H2O + 7,8-Dihydroneopterin 3'-triphosphate => 3 Phosphate + 3 H+ + Dihydroneopterin  (cytosol)
   Genes: IBJDOL_03230 or IBJDOL_14340

8. 2-amino-4-hydroxy-6-(D-erythro-1,2,3-trihydroxypropyl)-7,8-dihydropteridine glycolaldehyde-lyase, EC 4.1.2.25
   Dihydroneopterin => Glycolaldehyde + 6-hydroxymethyl dihydropterin  (cytosol)

9. ATP:2-amino-4-hydroxy-6-hydroxymethyl-7,8-dihydropteridine 6'-pyrophosphotransferase, EC 2.7.6.3
   ATP + 6-hydroxymethyl dihydropterin => AMP + H+ + 2-Amino-4-hydroxy-6-hydroxymethyl-7-8-dihydropteridinediphosphate  (cytosol)
   Genes: IBJDOL_04470

10. 2-amino-4-hydroxy-6-hydroxymethyl-7,8-dihydropteridine-diphosphate:4-aminobenzoate 2-amino-4-hydroxydihydropteridine-6-methenyltransferase, EC 2.5.1.15
   ABEE + 2-Amino-4-hydroxy-6-hydroxymethyl-7-8-dihydropteridinediphosphate => PPi + H+ + Dihydropteroate  (cytosol)
   Genes: IBJDOL_04460 or IBJDOL_04470

11. 2-amino-4-hydroxy-6-hydroxymethyl-7,8-dihydropteridine:4-aminobenzoate 2-amino-4-hydroxydihydropteridine-6-methenyltransferase, EC 2.5.1.15
   ABEE + 6-hydroxymethyl dihydropterin <=> H2O + Dihydropteroate  (cytosol)
   Genes: IBJDOL_04460 or IBJDOL_04470

12. 7,8-dihydropteroate:L-glutamate ligase (ADP-forming), EC 6.3.2.12, 6.3.2.17
   ATP + L-Glutamate + Dihydropteroate => ADP + Phosphate + H+ + Dihydrofolate  (cytosol)
   Genes: IBJDOL_16235 and IBJDOL_16235

13. 7,8-dihydroneopterin 3'-triphosphate acetaldehyde-lyase (6-carboxy-5,6,7,8-tetrahydropterin and triphosphate-forming), EC 4.1.2.50
   H2O + 7,8-Dihydroneopterin 3'-triphosphate <=> H+ + Acetaldehyde + Triphosphate + 2-amino-4-oxo-3,4,5,6,7,8-hexahydropteridine-6-carboxylate  (cytosol)
   Genes: IBJDOL_04455 or IBJDOL_08400

14. 6-carboxy-5,6,7,8-tetrahydropterin ammonia-lyase, EC 4.3.99.3
   H+ + 2-amino-4-oxo-3,4,5,6,7,8-hexahydropteridine-6-carboxylate => NH3 + 2-amino-4-oxo-4,7-dihydro-3H-pyrrolo[2,3-d]pyrimidine-5-carboxylate  (cytosol)
   Genes: IBJDOL_08405

15. 7-carboxy-7-carbaguanine:ammonia ligase (ADP-forming), EC 6.3.4.20
   ATP + NH3 + 2-amino-4-oxo-4,7-dihydro-3H-pyrrolo[2,3-d]pyrimidine-5-carboxylate => H2O + ADP + Phosphate + H+ + 7-Cyano-7-deazaguanine  (cytosol)
   Genes: IBJDOL_08415

16. chorismate:L-glutamine aminotransferase, EC 2.6.1.85
   L-Glutamine + Chorismate => L-Glutamate + ADC  (cytosol)

17. Tetrahydrofolate:L-glutamate gamma-ligase (ADP-forming), EC 6.3.2.17
   ATP + L-Glutamate + Tetrahydrofolate => ADP + Phosphate + H+ + THF-L-glutamate  (cytosol)
   Genes: IBJDOL_16235

18. 4-amino-4-deoxychorismate pyruvate-lyase, EC 4.1.3.38
   ADC => Pyruvate + H+ + ABEE  (cytosol)